One subsystem of Lactobacillus plantarum strain LP3 (Tjmoutinho/Lactobacillus), a genome-scale metabolic model of Lactiplantibacillus plantarum: 3 reactions and 2 genes.
The model file names no subsystems; reactions are grouped by the subsystem or pathway that their identifiers have in BiGG, VMH, KEGG or MetaCyc, so a group may be only a fragment of its pathway.

1. L-3-Aminobutyryl-CoA ammonia-lyase, EC 4.3.1.14
   L-3-Aminobutyryl-CoA ⇌ NH3 + H+ + Crotonyl-CoA  (cytosol)
   Genes: 1590_._548_._peg_._2415

2. 6-Amino-2-oxohexanoate cyclation
   2-Oxo-6-aminocaproate → H2O + H+ + delta1-Piperideine-2-carboxylate  (cytosol)

3. N2-(D-1-carboxylethyl)-L-lysine:NADP+ oxidoreductase (L-lysine-forming), EC 1.5.1.16
   H2O + NADP + Lysopine ⇌ NADPH + Pyruvate + L-Lysine + H+  (cytosol)
   Genes: 1590_._548_._peg_._516

Genes: 1590_._548_._peg_._2415, 1590_._548_._peg_._516

Subsystem: Lysine degradation